AGORA2 Bacillus cereus HuB4 4: Glyoxylate and dicarboxylate metabolism
Organism: Bacillus cereus HuB4 4
13 reactions and 25 genes.

1. 2-Hydroxy-3-oxoadipate glyoxylate-lyase (carboxylating)
   2-Hydroxy-3-oxoadipate + CO2 <=> 2-Oxoglutarate + glyoxylate + H+  (cytosol)
   Genes: WP_016099071.1 or IGM_RS26420

2. glu-L[c]:ferredoxin oxidoreductase (transaminating), EC 1.4.7.1
   Oxidized ferredoxin + 2 L-glutamate <=> 2-Oxoglutarate + Reduced ferredoxin + L-glutamine  (cytosol)
   Genes: 1053211.3.4042_5.peg

3. Glyoxylate Oxidase
   glyoxylate + H2O + NAD+ => 2 H+ + NADH + oxalate(2-)  (cytosol)
   Genes: WP_000716437.1 or WP_000028385.1 or IGM_RS19405 or IGM_RS06835

4. Glyoxylate:NADP+ oxidoreductase (CoA-oxalylating)
   CoA + glyoxylate + NADP+ <=> NADPH + oxalyl-CoA  (cytosol)
   Genes: WP_001081119.1 or WP_000840671.1

5. Glyoxylate synthase, reversible, EC 2.3.3.9
   CoA + H+ + L-malate <=> Acetyl-CoA + glyoxylate + H2O  (cytosol)
   Genes: 1053211.3.1140_44.peg

6. Glycolate dehydrogenase (NAD), EC 1.1.1.26
   glyoxylate + H+ + NADH => glycolate + NAD+  (cytosol)
   Genes: ((IGM_RS07530 or IGM_RS26665) and (IGM_RS26665 or IGM_RS07530)) or (IGM_RS07530 or IGM_RS26665)

7. Glycolate oxidase, EC 1.1.3.15
   glycolate + O2 => glyoxylate + Hydrogen peroxide  (cytosol)
   Genes: WP_000209615.1 or (IGM_RS06890 and unknown gene)

8. Glycolate Dehydrogenase (NADP), EC 1.1.1.79
   glyoxylate + H+ + NADPH => glycolate + NADP+  (cytosol)
   Genes: (IGM_RS07530 or IGM_RS26665) and (IGM_RS26665 or IGM_RS07530)

9. (R)-3-Hydroxybutanoyl-CoA:NADP+ oxidoreductase
   (R)-3-hydroxybutanoyl-CoA(4-) + NADP+ <=> Acetoacetyl-CoA + H+ + NADPH  (cytosol)
   Genes: (IGM_RS07005 or WP_000250407.1) or (IGM_RS07005 or WP_000250407.1)

10. Formate Dehydrogenase, EC 1.2.1.2
   Formate + NAD+ => CO2 + NADH  (cytosol)
   Genes: (IGM_RS19500 or IGM_RS02805) or (IGM_RS19485 or IGM_RS02800)

11. Phosphoglycolate Phosphatase, EC 3.1.3.18
   2-phosphonatoglycolate(3-) + H2O => glycolate + phosphate  (cytosol)
   Genes: IGM_RS16715 or WP_000278487.1 or IGM_RS12680 or WP_001024238.1

12. tartronate semialdehyde reductase irreversible
   2-Hydroxy-3-oxopropanoate + H+ + NADH => D-glycerate + NAD+  (cytosol)
   Genes: IGM_RS22275 or IGM_RS22275

13. tartronate semialdehyde reductase, NADP, EC 1.1.1.60
   2-Hydroxy-3-oxopropanoate + H+ + NADPH <=> D-glycerate + NADP+  (cytosol)
   Genes: IGM_RS22275 or IGM_RS22275

Genes: WP_016099071.1, IGM_RS26420, IGM_RS07005, WP_000250407.1, IGM_RS19500, IGM_RS02805, IGM_RS19485, IGM_RS02800, 1053211.3.4042_5.peg, WP_000716437.1, WP_000028385.1, IGM_RS19405, IGM_RS06835, WP_001081119.1, WP_000840671.1, 1053211.3.1140_44.peg, IGM_RS07530, IGM_RS26665, WP_000209615.1, IGM_RS06890, IGM_RS16715, WP_000278487.1, IGM_RS12680, WP_001024238.1, IGM_RS22275